Cell Envelope Biosynthesis in Bacillus cereus ATCC 14579
Subsystem of EMBL GEMs Bacillus cereus ATCC 14579, a genome-scale metabolic model of Bacillus cereus ATCC 14579. It holds 65 reactions and 38 genes.
The model file names no subsystems; reactions are grouped by the subsystem or pathway that their identifiers have in BiGG, VMH, KEGG or MetaCyc, so a group may be only a fragment of its pathway.

1. Acyl-[acyl-carrier-protein] synthetase  (n-C18:1) (AACPS5)
   Acyl carrier protein + ATP + Octadecenoate (n-C18:1) → AMP + Cis-octadec-11-enoyl-[acyl-carrier protein] (n-C18:1) + Diphosphate  (cytosol)

2. Acyl-[acyl-carrier-protein] synthetase  (n-C18:0) (AACPS6), EC 6.2.1.20
   Acyl carrier protein + ATP + Octadecanoate (n-C18:0) → AMP + Octadecanoyl-ACP (n-C18:0ACP) + Diphosphate  (cytosol)

3. D-alanine-D-alanine ligase (reversible) (ALAALAr), EC 6.3.2.4
   2 D-Alanine + ATP ⇌ ADP + D-Alanyl-D-alanine + H+ + Phosphate  (cytosol)
   Genes: NP_830125.1 or NP_832308.1

4. UDP-N-acetylmuramoyl-L-alanyl-D-glutamyl-meso-2,6-diaminopimeloyl-D-alanyl-D-alanine synthetase (UGMDDS), EC 6.3.2.10
   D-Alanyl-D-alanine + ATP + UDP-N-acetylmuramoyl-L-alanyl-D-gamma-glutamyl-meso-2,6-diaminopimelate → ADP + H+ + Phosphate + UDP-N-acetylmuramoyl-L-alanyl-D-glutamyl-meso-2,6-diaminopimeloyl-D-alanyl-D-alanine  (cytosol)
   Genes: NP_830126.1

5. Phospho-N-acetylmuramoyl-pentapeptide-transferase (meso-2,6-diaminopimelate) (PAPPT3), EC 2.7.8.13
   Undecaprenyl phosphate + UDP-N-acetylmuramoyl-L-alanyl-D-glutamyl-meso-2,6-diaminopimeloyl-D-alanyl-D-alanine → Undecaprenyl-diphospho-N-acetylmuramoyl-L-alanyl-D-glutamyl-meso-2,6-diaminopimeloyl-D-alanyl-D-alanine + UMP  (cytosol)
   Genes: NP_833633.1

6. UDP-N-acetylglucosamine-N-acetylmuramyl-(pentapeptide)pyrophosphoryl-undecaprenol N-acetylglucosamine transferase (UAGPT3), EC 2.4.1.227
   UDP-N-acetyl-D-glucosamine + Undecaprenyl-diphospho-N-acetylmuramoyl-L-alanyl-D-glutamyl-meso-2,6-diaminopimeloyl-D-alanyl-D-alanine → H+ + Undecaprenyl-diphospho-N-acetylmuramoyl-(N-acetylglucosamine)-L-ala-D-glu-meso-2,6-diaminopimeloyl-D-ala-D-ala + UDP  (cytosol)
   Genes: NP_833630.1 or NP_833963.1

7. Fatty-acid-CoA thioesterase (decanoate) (FACOAE100), EC 3.1.2.2
   Decanoyl-CoA (n-C10:0CoA) + H2O → CoA + Decanoate (n-C10:0) + H+  (cytosol)

8. Fatty-acid-CoA thioesterase (octanoate) (FACOAE80)
   H2O + Octanoyl-CoA (n-C8:0CoA) → CoA + H+ + Octanoate (n-C8:0)  (cytosol)

9. Fatty-acid-CoA ligase (dodecanoate transport via vectoral Co-A coupling) (FACOAL120t2pp)
   ATP [cytosol] + CoA [cytosol] + Dodecanoate (n-C12:0) [periplasm] + H+ [periplasm] → AMP [cytosol] + Dodecanoyl-CoA (n-C12:0CoA) [cytosol] + H+ [cytosol] + Diphosphate [cytosol]
   Genes: NP_830676.1

10. Fatty-acid-CoA thioesterase (dodecanoate) (FACOAE120), EC 3.1.2.2
   Dodecanoyl-CoA (n-C12:0CoA) + H2O → CoA + Dodecanoate (n-C12:0) + H+  (cytosol)

11. Acyl-[acyl-carrier-protein] synthetase  (n-C12:0) (AACPS7), EC 6.2.1.
   Acyl carrier protein + ATP + Dodecanoate (n-C12:0) → AMP + Dodecanoyl-ACP (n-C12:0ACP) + Diphosphate  (cytosol)

12. Fatty-acid-CoA ligase (tetradecanoate transport via vectoral Co-A coupling) (FACOAL140t2pp)
   ATP [cytosol] + CoA [cytosol] + H+ [periplasm] + Tetradecanoate (n-C14:0) [periplasm] → AMP [cytosol] + H+ [cytosol] + Diphosphate [cytosol] + Tetradecanoyl-CoA (n-C14:0CoA) [cytosol]
   Genes: NP_830676.1

13. Fatty-acid-CoA thioesterase (tetradecanoate) (FACOAE140), EC 3.1.2.2
   H2O + Tetradecanoyl-CoA (n-C14:0CoA) → CoA + H+ + Tetradecanoate (n-C14:0)  (cytosol)
   Genes: NP_831806.1

14. Acyl-[acyl-carrier-protein] synthetase (n-C14:0) (AACPS1), EC 6.2.1.20
   Acyl carrier protein + ATP + Tetradecanoate (n-C14:0) → AMP + Myristoyl-ACP (n-C14:0ACP) + Diphosphate  (cytosol)

15. Fatty-acid-CoA ligase (tetradecenoate transport via vectoral Co-A coupling) (FACOAL141t2pp)
   ATP [cytosol] + CoA [cytosol] + H+ [periplasm] + Tetradecenoate (n-C14:1) [periplasm] → AMP [cytosol] + H+ [cytosol] + Diphosphate [cytosol] + Tetradecenoyl-CoA (n-C14:1CoA) [cytosol]
   Genes: NP_830676.1

16. Fatty-acid-CoA thioesterase (tetradecenoate) (FACOAE141)
   H2O + Tetradecenoyl-CoA (n-C14:1CoA) → CoA + H+ + Tetradecenoate (n-C14:1)  (cytosol)

17. Fatty-acid-CoA ligase (hexadecanoate transport via vectoral Co-A coupling) (FACOAL160t2pp)
   ATP [cytosol] + CoA [cytosol] + H+ [periplasm] + Hexadecanoate (n-C16:0) [periplasm] → AMP [cytosol] + H+ [cytosol] + Palmitoyl-CoA (n-C16:0CoA) [cytosol] + Diphosphate [cytosol]
   Genes: NP_830676.1

18. Fatty-acid-CoA thioesterase (hexadecanoate) (FACOAE160), EC 3.1.2.22
   H2O + Palmitoyl-CoA (n-C16:0CoA) → CoA + H+ + Hexadecanoate (n-C16:0)  (cytosol)
   Genes: NP_831806.1

19. Acyl-[acyl-carrier-protein] synthetase  (n-C16:0) (AACPS3), EC 6.2.1.20
   Acyl carrier protein + ATP + Hexadecanoate (n-C16:0) → AMP + Palmitoyl-ACP (n-C16:0ACP) + Diphosphate  (cytosol)

20. Fatty-acid-CoA ligase (hexadecenoate transport via vectoral Co-A coupling) (FACOAL161t2pp)
   ATP [cytosol] + CoA [cytosol] + H+ [periplasm] + Hexadecenoate (n-C16:1) [periplasm] → AMP [cytosol] + H+ [cytosol] + Hexadecenoyl-CoA (n-C16:1CoA) [cytosol] + Diphosphate [cytosol]
   Genes: NP_830676.1

21. Fatty-acid-CoA thioesterase (hexadecenoate) (FACOAE161)
   H2O + Hexadecenoyl-CoA (n-C16:1CoA) → CoA + H+ + Hexadecenoate (n-C16:1)  (cytosol)
   Genes: NP_831806.1

22. Acyl-[acyl-carrier-protein] synthetase  (n-C16:1) (AACPS4)
   Acyl carrier protein + ATP + Hexadecenoate (n-C16:1) → AMP + Cis-hexadec-9-enoyl-[acyl-carrier protein] (n-C16:1) + Diphosphate  (cytosol)

23. Fatty-acid-CoA ligase (octadecanoate transport via vectoral Co-A coupling) (FACOAL180t2pp)
   ATP [cytosol] + CoA [cytosol] + H+ [periplasm] + Octadecanoate (n-C18:0) [periplasm] → AMP [cytosol] + H+ [cytosol] + Diphosphate [cytosol] + Stearoyl-CoA (n-C18:0CoA) [cytosol]
   Genes: NP_830676.1

24. Fatty-acid-CoA ligase (octadecenoate transport via vectoral Co-A coupling) (FACOAL181t2pp)
   ATP [cytosol] + CoA [cytosol] + H+ [periplasm] + Octadecenoate (n-C18:1) [periplasm] → AMP [cytosol] + H+ [cytosol] + Octadecenoyl-CoA (n-C18:1CoA) [cytosol] + Diphosphate [cytosol]
   Genes: NP_830676.1

25. Fatty-acid-CoA ligase (hexanoate transport via vectoral Co-A coupling) (FACOAL60t2pp)
   ATP [cytosol] + CoA [cytosol] + H+ [periplasm] + Hexanoate (n-C6:0) [periplasm] → AMP [cytosol] + H+ [cytosol] + Hexanoyl-CoA (n-C6:0CoA) [cytosol] + Diphosphate [cytosol]
   Genes: NP_830676.1

26. Fatty-acid-CoA thioesterase (hexanoate) (FACOAE60)
   H2O + Hexanoyl-CoA (n-C6:0CoA) → CoA + H+ + Hexanoate (n-C6:0)  (cytosol)

27. Glucosamine-1-phosphate N-acetyltransferase (G1PACT), EC 2.3.1.157
   Acetyl-CoA + D-Glucosamine 1-phosphate → N-Acetyl-D-glucosamine 1-phosphate + CoA + H+  (cytosol)
   Genes: NP_829951.1

28. UDP-N-acetylglucosamine diphosphorylase (UAGDP), EC 2.7.7.23
   N-Acetyl-D-glucosamine 1-phosphate + H+ + UTP → Diphosphate + UDP-N-acetyl-D-glucosamine  (cytosol)
   Genes: NP_829951.1

29. UDP-N-acetylglucosamine 1-carboxyvinyltransferase (UAGCVT), EC 2.5.1.7
   Phosphoenolpyruvate + UDP-N-acetyl-D-glucosamine → Phosphate + UDP-N-acetyl-3-O-(1-carboxyvinyl)-D-glucosamine  (cytosol)
   Genes: NP_834951.1 or NP_834996.1

30. UDP-N-acetylenolpyruvoylglucosamine reductase (UAPGR), EC 1.3.1.98
   H+ + NADPH + UDP-N-acetyl-3-O-(1-carboxyvinyl)-D-glucosamine → NADP+ + UDP-N-acetylmuramate  (cytosol)
   Genes: NP_833629.1 or NP_834731.1

31. UDP-N-acetylmuramoyl-L-alanine synthetase (UAMAS), EC 6.3.2.8
   L-Alanine + ATP + UDP-N-acetylmuramate → ADP + H+ + Phosphate + UDP-N-acetylmuramoyl-L-alanine  (cytosol)
   Genes: NP_834390.1

32. UDP-N-acetylmuramoyl-L-alanyl-D-glutamate synthetase (UAMAGS), EC 6.3.2.9
   ATP + D-Glutamate + UDP-N-acetylmuramoyl-L-alanine → ADP + H+ + Phosphate + UDP-N-acetylmuramoyl-L-alanyl-D-glutamate  (cytosol)
   Genes: NP_833632.1

33. UDP-N-acetylmuramoyl-L-alanyl-D-glutamyl-meso-2,6-diaminopimelate synthetase (UAAGDS), EC 6.3.2.13
   Meso-2,6-Diaminoheptanedioate + ATP + UDP-N-acetylmuramoyl-L-alanyl-D-glutamate → ADP + H+ + Phosphate + UDP-N-acetylmuramoyl-L-alanyl-D-gamma-glutamyl-meso-2,6-diaminopimelate  (cytosol)
   Genes: NP_833634.1

34. Alpha-D-glucose cytidylyltransferase (G1PCTYT), EC 2.7.7.33
   CTP + D-Glucose 1-phosphate + H+ ⇌ Diphosphate + CDP-glucose  (cytosol)
   Genes: NP_833097.1

35. CDP glucose 4 6 dehydratase (CDPGLC46DH), EC 4.2.1.45
   CDP-glucose → H2O + CDP-4-dehydro-6-deoxy-D-glucose  (cytosol)

36. CDP 4 dehydro 6 deoxyglucose reductase (CDP4D6DGLCRx)
   H+ + NADH + CDP-4-dehydro-6-deoxy-D-glucose → H2O + NAD+ + CDP-4-dehydro-3-6-dideoxy-D-glucose  (cytosol)

37. CDP abequose synthase (CDPABEQS)
   H+ + NADH + CDP-4-dehydro-3-6-dideoxy-D-glucose → NAD+ + CDP-abequose  (cytosol)

38. Abequosyl transferase (UDCPAT)
   CDP-abequose + Undecaprenyl diphosphate galactose-rhamnose-mannose → CDP + H+ + Undecaprenyl diphosphate galactose-rhamnose-mannose-abequose  (cytosol)

39. O-antigen Acetyl-Transferase (OACT)
   Acetyl-CoA + Undecaprenyl diphosphate galactose-rhamnose-mannose-abequose → CoA + Undecaprenyl diphosphate galactose-rhamnose-mannose-abequose-acetyl  (cytosol)

40. Glucose-1-phosphate thymidylyltransferase (G1PTT), EC 2.7.7.24
   DTTP + D-Glucose 1-phosphate + H+ → DTDPglucose + Diphosphate  (cytosol)
   Genes: NP_830996.1 or NP_833097.1

41. DTDPglucose 4,6-dehydratase (TDPGDH), EC 4.2.1.46
   DTDPglucose → DTDP-4-dehydro-6-deoxy-D-glucose + H2O  (cytosol)
   Genes: NP_830325.1 or NP_830998.1 or NP_833098.1 or NP_833475.1

42. DTDP-4-dehydrorhamnose 3,5-epimerase (TDPDRE), EC 5.1.3.13
   DTDP-4-dehydro-6-deoxy-D-glucose → DTDP-4-dehydro-6-deoxy-L-mannose  (cytosol)
   Genes: NP_830997.1

43. DTDP-4-dehydrorhamnose reductase (TDPDRR), EC 1.1.1.133
   DTDP-4-dehydro-6-deoxy-L-mannose + H+ + NADPH → DTDP-L-rhamnose + NADP+  (cytosol)
   Genes: NP_830999.1

44. Rhamnosyl transferase (UDCPRT)
   DTDP-L-rhamnose + Undecaprenyl diphosphate galactose → DTDP + H+ + Undecaprenyl diphosphate galactose-rhamnose  (cytosol)

45. Mannosyl transferase (UDCPMT)
   GDP-D-mannose + Undecaprenyl diphosphate galactose-rhamnose → GDP + H+ + Undecaprenyl diphosphate galactose-rhamnose-mannose  (cytosol)

46. UTP-glucose-1-phosphate uridylyltransferase (irreversible) (GALUi), EC 2.7.7.9
   D-Glucose 1-phosphate + H+ + UTP → Diphosphate + UDPglucose  (cytosol)
   Genes: NP_834590.1

47. UDPglucose 6-dehydrogenase (UDPGD), EC 1.1.1.22
   H2O + 2 NAD+ + UDPglucose → 3 H+ + 2 NADH + UDP-D-glucuronate  (cytosol)
   Genes: NP_830324.1 or NP_834866.1

48. Glutamine-fructose-6-phosphate transaminase (GF6PTA), EC 2.6.1.16
   D-Fructose 6-phosphate + L-Glutamine → D-Glucosamine 6-phosphate + L-Glutamate  (cytosol)
   Genes: NP_830058.1

49. Phosphoglucosamine mutase (PGAMT), EC 5.4.2.10
   D-Glucosamine 1-phosphate ⇌ D-Glucosamine 6-phosphate  (cytosol)
   Genes: NP_830056.1

50. Glutamate racemase (GLUR), EC 5.1.1.3
   D-Glutamate ⇌ L-Glutamate  (cytosol)
   Genes: NP_834206.1

51. Murein D,D-carboxypeptidase (murein5p3p) (periplasm) (MDDCP5ex), EC 3.4.16.4
   H2O + Two linked disacharide pentapeptide and tripeptide murein units (uncrosslinked, middle of chain) → D-Alanine + Two linked disacharide tetrapeptide and tripeptide murein units (uncrosslinked, middle of chain)  (extracellular space)
   Genes: NP_833793.1

52. Myo-inositol 1-phosphatase (MI1PP), EC 3.1.3.25
   H2O + 1D-myo-Inositol 1-phosphate → Myo-Inositol + Phosphate  (cytosol)
   Genes: NP_833677.1

53. Murein polymerizing transglycosylase (MPTGex)
   2 Undecaprenyl-diphospho-N-acetylmuramoyl-(N-acetylglucosamine)-L-ala-D-glu-meso-2,6-diaminopimeloyl-D-ala-D-ala → 2 H+ + Two linked disacharide pentapeptide murein units (uncrosslinked, middle of chain) + 2 Undecaprenyl diphosphate  (extracellular space)
   Genes: NP_831235.1

54. Murein crosslinking transpeptidase 1A:(A2pm->D-ala) (periplasm) (MCTP1Aex)
   Two linked disacharide pentapeptide murein units (uncrosslinked, middle of chain) → D-Alanine + Two disacharide linked murein units, pentapeptide crosslinked tetrapeptide (A2pm->D-ala) (middle of chain)  (extracellular space)
   Genes: NP_831235.1

55. Murein D,D-carboxypeptidase (murein5px4p) (periplasm) (MDDCP1ex), EC 3.4.16.4
   H2O + Two disacharide linked murein units, pentapeptide crosslinked tetrapeptide (A2pm->D-ala) (middle of chain) → D-Alanine + Two disacharide linked murein units, tetrapeptide corsslinked tetrapeptide (A2pm->D-ala) (middle of chain)  (extracellular space)
   Genes: NP_833793.1

56. Murein crosslinking transpeptidase 1B:(A2pm->A2pm) (periplasm) (MCTP1Bex)
   Two linked disacharide pentapeptide murein units (uncrosslinked, middle of chain) → D-Alanyl-D-alanine + Two disacharide linked murein units, pentapeptide corsslinked tripeptide (A2pm->A2pm) (middle of chain)  (extracellular space)
   Genes: NP_831235.1

57. Murein D,D-carboxypeptidase (murein5p5p) (periplasm) (MDDCP3ex), EC 3.4.16.4
   H2O + Two linked disacharide pentapeptide murein units (uncrosslinked, middle of chain) → D-Alanine + Two linked disacharide pentapeptide and tetrapeptide murein units (uncrosslinked, middle of chain)  (extracellular space)
   Genes: NP_833793.1

58. Murein D,D-carboxypeptidase (murein5p4p) (periplasm) (MDDCP4ex), EC 3.4.16.4
   H2O + Two linked disacharide pentapeptide and tetrapeptide murein units (uncrosslinked, middle of chain) → D-Alanine + Two linked disacharide tetrapeptide murein units (uncrosslinked, middle of chain)  (extracellular space)
   Genes: NP_833793.1

59. Murein polymerizing transglycosylase 2 (three linked units) (MPTG2ex)
   Two linked disacharide pentapeptide murein units (uncrosslinked, middle of chain) + Undecaprenyl-diphospho-N-acetylmuramoyl-(N-acetylglucosamine)-L-ala-D-glu-meso-2,6-diaminopimeloyl-D-ala-D-ala → H+ + Three linked disacharide pentapeptide murein units (uncrosslinked, middle of chain) + Undecaprenyl diphosphate  (extracellular space)
   Genes: NP_831235.1

60. Murein crosslinking transpeptidase 1A:(A2pm->D-ala) (periplasm) (MCTP2Aex)
   Three linked disacharide pentapeptide murein units (uncrosslinked, middle of chain) → 2 D-Alanine + Three disacharide linked murein units (pentapeptide crosslinked tetrapeptide (A2pm->D-ala) tetrapeptide corsslinked tetrapeptide (A2pm->D-ala)) (middle of chain)  (extracellular space)
   Genes: NP_831235.1

61. Murein D,D-carboxypeptidase (murein5px4px4p) (periplasm) (MDDCP2ex), EC 3.4.16.4
   H2O + Three disacharide linked murein units (pentapeptide crosslinked tetrapeptide (A2pm->D-ala) tetrapeptide corsslinked tetrapeptide (A2pm->D-ala)) (middle of chain) → D-Alanine + Three disacharide linked murein units (tetrapeptide crosslinked tetrapeptide (A2pm->D-ala) & tetrapeptide corsslinked tetrapeptide (A2pm->D-ala)) (middle of chain)  (extracellular space)
   Genes: NP_833793.1

62. Undecaprenyl-diphosphatase (periplasm) (UDCPDPex)
   H2O + Undecaprenyl diphosphate → H+ + Phosphate + Undecaprenyl phosphate  (extracellular space)
   Genes: NP_832464.1

63. Undecaprenyl phosphate transport (external to cytoplasm) (UDCPPtexi)
   Undecaprenyl phosphate [extracellular space] → Undecaprenyl phosphate [cytosol]

64. Undecaprenol-phosphate galactosephosphotransferase (UDCPGT)
   2 H+ + Undecaprenyl phosphate + UDPgalactose → UMP + Undecaprenyl diphosphate galactose  (cytosol)

65. Undecaprenyl-diphosphatase (UDCPDP)
   H2O + Undecaprenyl diphosphate → H+ + Phosphate + Undecaprenyl phosphate  (cytosol)
   Genes: NP_830490.1 or NP_831165.1 or NP_832417.1 or NP_832464.1 or NP_834459.1

Genes: NP_830125.1, NP_832308.1, NP_831806.1, NP_830676.1, NP_829951.1, NP_833097.1, NP_830996.1, NP_834590.1, NP_830058.1, NP_834206.1, NP_831235.1, NP_833793.1, NP_833677.1, NP_833633.1, NP_830056.1, NP_830997.1, NP_830999.1, NP_830325.1, NP_830998.1, NP_833098.1, NP_833475.1, NP_833634.1, NP_834951.1, NP_834996.1, NP_833630.1, NP_833963.1, NP_833632.1, NP_834390.1, NP_833629.1, NP_834731.1, NP_830490.1, NP_831165.1, NP_832417.1, NP_832464.1, NP_834459.1, NP_830324.1, NP_834866.1, NP_830126.1